SRR9220163.asm1 (Gibbons-Lab/2021_microbiome_course_data): Riboflavin metabolism
Organism: an organism or community that the file does not name
3 reactions and 5 genes.
The model file names no subsystems; reactions are grouped by the subsystem or pathway that their identifiers have in BiGG, VMH, KEGG or MetaCyc, so a group may be only a fragment of its pathway.

1. Acid phosphatase (FMN) (ACP1_FMN), EC 3.1.3.102, 3.1.3.2
   FMN C17H19N4O9P + H2O -> Phosphate + Riboflavin C17H20N4O6  (cytosol)
   Genes: k141_28_22 or k141_28_64 or k141_9_39

2. GTP cyclohydrolase II (GTPCII)
   GTP + 3 H2O -> 2 5 Diamino 6 hydroxy 4 5 phosphoribosylamino pyrimidine + Formate + 2 H+ + Diphosphate  (cytosol)
   Genes: k141_6_50

3. Diaminohydroxyphosphoribosylaminopyrimidine deaminase (DHPPDA)
   2 5 Diamino 6 hydroxy 4 5 phosphoribosylamino pyrimidine + H2O + H+ -> 5-Amino-6-(5'-phosphoribosylamino)uracil + Ammonium  (cytosol)
   Genes: k141_6_48

Genes: k141_28_22, k141_28_64, k141_9_39, k141_6_48, k141_6_50